One subsystem of Lactobacillus brevis strain SF15B (Tjmoutinho/Lactobacillus), a genome-scale metabolic model of Levilactobacillus brevis: 5 reactions and 10 genes.
The model file names no subsystems; reactions are grouped by the subsystem or pathway that their identifiers have in BiGG, VMH, KEGG or MetaCyc, so a group may be only a fragment of its pathway.

1. glycerol:NAD+ 2-oxidoreductase, EC 1.1.1.6
   NAD + Glycerol <-> NADH + H+ + Glycerone  (cytosol)
   Genes: 1580_._168_._peg_._1081 or 1580_._168_._peg_._1081

2. ATP:glycerol 3-phosphotransferase, EC 2.7.1.30
   ATP + Glycerol <-> ADP + H+ + Glycerol-3-phosphate  (cytosol)
   Genes: 1580_._168_._peg_._1567 or 1580_._168_._peg_._2238

3. Glycerol:NAD+ oxidoreductase, EC 1.1.1.-, 1.1.1.1, 1.1.1.21
   NAD + Glycerol <-> NADH + H+ + D-Glyceraldehyde  (cytosol)
   Genes: 1580_._168_._peg_._1206 or 1580_._168_._peg_._1508 or 1580_._168_._peg_._2024 or 1580_._168_._peg_._2254 or 1580_._168_._peg_._445

4. D-Glyceraldehyde:NAD+ oxidoreductase, EC 1.2.1.3
   H2O + NAD + D-Glyceraldehyde -> NADH + 2 H+ + Glycerate  (cytosol)
   Genes: 1580_._168_._peg_._466

5. propane-1,3-diol:NAD+ 1-oxidoreductase, EC 1.1.1.202
   NAD + 1,3-Propanediol <-> NADH + H+ + 3-Hydroxypropanal  (cytosol)
   Genes: 1580_._168_._peg_._1270 or 1580_._168_._peg_._1270

Genes: 1580_._168_._peg_._1081, 1580_._168_._peg_._1567, 1580_._168_._peg_._2238, 1580_._168_._peg_._1206, 1580_._168_._peg_._1508, 1580_._168_._peg_._2024, 1580_._168_._peg_._2254, 1580_._168_._peg_._445, 1580_._168_._peg_._1270, 1580_._168_._peg_._466

Subsystem: Glycerolipid metabolism